2702.174 (emmamglass/bacterialvaginosis_interactions): Reactions with no subsystem
Organism: Gardnerella vaginalis
88 reactions and 40 genes.
Identifiers like pcay:FRD00_13355 are KEGG genes, often of other species, which seem to stand in for this genome's matching genes.

reaction | equation | compartment | EC | gene rule | PMID
rxn03372_c: ATP:adenylylsulfate 3'-phosphotransferase | Adenylylselenate + ATP <=> 3'-Phosphoadenylylselenate + ADP + H+ | cytosol | 2.7.1.25 | pcay:FRD00_13355 or pmob:HG718_01310 or azt:TSH58p_03810 or rpe:RPE_1761 or abq:ABAZ39_06030 | -
rxn03264_c: Atp:L-Selenomethione S-Adenosyltransferase | Selenomethionine + H2O + ATP <=> Se-Adenosylselenomethionine + Phosphate + PPi + H+ | cytosol | 2.5.1.6 | geq:CG018_04705 or gva:HMPREF0424_0913 | -
rxn16221_c: CTP:tRNA cytidylyltransferase | CTP + tRNA with a 3' cytidine <=> tRNA with a 3' CC + PPi + H+ | cytosol | 2.7.7.72 | chu:CHU_2535 | -
rxn16223_c: ATP:tRNA adenylyltransferase | tRNA with a 3' CC + ATP <=> tRNA with a 3' CCA end + PPi + H+ | cytosol | 2.7.7.72 | chu:CHU_2535 | -
rxn34708_c: biotin carboxylase | Holo-[carboxylase] + ATP + H2CO3 <=> Carboxybiotin-carboxyl-carrier protein + ADP + Phosphate + H+ | cytosol | 6.3.4.14 | gva:HMPREF0424_1199 | -
rxn26310_c: Pled | 2 GTP <=> cdiGMP + 2 PPi + 2 H+ | cytosol | 2.7.7.65 | wsu:WS0344 or gba:J421_2715 or pcay:FRD00_28285 or mbu:Mbur_1899 or bmx:BMS_2753 or cpaf:C6V80_04745 | -
rxn21936_c: Os03g0599800 protein | UDP-L-arabinofuranose <=> UDP-L-arabinose | cytosol | 5.4.99.30 | lacy:A4V08_23345 or gva:HMPREF0424_1179 | -
rxn06485_c: tRNA-guanine:queuine tRNA-ribosyltransferase | Base Q + tRNA guanine <=> tRNA queuine + Guanine | cytosol | 2.4.2.29 | gva:HMPREF0424_1343 | -
rxn06522_c: Monocarboxylic acid amide amidohydrolase | Monocarboxylic acid amide + H2O <=> Carboxylic acid + NH3 | cytosol | 3.5.1.4 | lagg:B0E33_10030 or vei:Veis_0353 | -
rxn31476_c: R05617_c | 14 Farnesylfarnesylgeraniol + 37 1-4-Dihydroxy-2-naphthoate <=> 47 2dmmq7 + 27 CO2 + 14 PPi + 135 H+ | cytosol | - | gva:HMPREF0424_0615 | -
rxn31228_c: Alpha-Amylase, Amy3, Putative / 1,4-Alpha-D-Glucan Glucanohydrolase, Putative | Starch <=> Dextrin | cytosol | 3.2.1.1 | gva:HMPREF0424_0609 or gva:HMPREF0424_1294 | -
rxn02875_c: N-Acetylmuramoyl-Ala amidohydrolase | N-Acetylmuramoyl-Ala + H2O <=> N-Acetyl-D-muramoate + L-Alanine | cytosol | 3.5.1.28 | cth:Cthe_0605 or lagl:BEN83_03485 or aur:HMPREF9243_1865 | -
rxn30247_c: aminopeptidase (met-ala) | L-met-L-ala + H2O <=> L-Alanine + L-Methionine | cytosol | - | - | -
rxn30239_c: aminopeptidase (ala-his) | L-ala-L-his + H2O <=> L-Histidine + L-Alanine | cytosol | - | - | -
rxn30241_c: aminopeptidase (ala-gln) | L-ala-L-gln + H2O <=> L-Alanine + L-Glutamine | cytosol | - | - | -
rxn30240_c: aminopeptidase (ala-leu) | L-ala-L-leu + H2O <=> L-Alanine + L-Leucine | cytosol | - | - | -
protein_rxn: Protein biosynthesis | 0.5 L-Alanine + 0.25 L-Arginine + 0.5 L-Asparagine + 0.5 L-Aspartate + 0.05 L-Cysteine + 0.25 L-Glutamine + 0.5 L-Glutamate + 0.5 Glycine + 0.05 L-Histidine + 0.5 L-Isoleucine + 0.5 L-Leucine + 0.5 L-Lysine + 0.25 L-Methionine + 0.5 L-Phenylalanine + 0.25 L-Proline + 0.5 L-Serine + 0.5 L-Threonine + 0.05 L-Tryptophan + 0.25 L-Tyrosine + 0.5 L-Valine + H2O + 20 ATP => Protein biosynthesis + 20 ADP + 20 Phosphate | cytosol | - | - | -
biomass_GmPos: Biomass Reaction | 0.4 Protein biosynthesis + 0.15 RNA transcription + 0.05 DNA replication + 0.05 Lipid + 0.2 Cell Wall polymer + 0.2 Cofactor Pool + 20 H2O + 20 ATP => Biomass + 20 ADP + 20 Phosphate | cytosol | - | - | -
rxn11258_c: para-aminobenzoate synthetase component II | L-Glutamine + Chorismate => Pyruvate + L-Glutamate + H+ + ABEE | cytosol | - | - | -
rxn34626_c: (S)-2-Acetolactate pyruvate-lyase (carboxylating) | 2-Hydroxyethyl-ThPP + Pyruvate <=> (2S)-2-hydroxy-2-methyl-3-oxobutanoate + TPP | cytosol | 2.2.1.6 | gva:HMPREF0424_1043 | -
rxn31792_c: (S)-2-Aceto-2-hydroxybutanoate pyruvate-lyase (carboxylating) | 2-Oxobutyrate + 2-Hydroxyethyl-ThPP <=> 2-Aceto-2-hydroxybutanoate + TPP | cytosol | 2.2.1.6 | gva:HMPREF0424_1043 | -
rxn33391_c: 2-Acetolactate pyruvate-lyase (carboxylating) | Pyruvate + 2-Hydroxyethyl-ThPP <=> TPP + ALCTT | cytosol | 2.2.1.6 | gva:HMPREF0424_1043 | -
rxn10878_c: Pyruvate Oxidase (2) | H2O + 1.5 O2 + Phosphate + Pyruvate + H+ <=> CO2 + 2 H2O2 + Acetylphosphate | cytosol | - | - | -
cofactor_rxn: Cofactor Pool | 0.005 BIOT + 0.005 PAN + 0.005 Pyridoxol + 0.005 Folate + 0.005 Nicotinamide + 0.005 ABEE + 0.005 Riboflavin + 0.005 Thiamin + 0.005 Co2+ + 0.005 Mn2+ + 0.005 Mg + 0.005 Na+ + 0.005 Ca2+ + 0.005 Fe2+ + 0.005 K+ + 0.005 Cl- + 0.005 Acetyl-CoA + 0.0005 CoA + 0.0005 FAD + 0.005 NAD + 0.005 NADH + 0.005 NADP + 0.005 NADPH + 0.005 ATP + 0.005 ADP + 0.5 Phosphate + 0.005 PPi + 0.005 GTP + 0.005 GDP => Cofactor Pool | cytosol | - | - | -
rxn33241_c: O3-Acetyl-L-serine acetate-lyase (adding hydrogen sulfide) | H2S2O3 + O-Acetyl-L-serine + trdrd <=> Acetate + H+ + Sulfite + L-Cysteine + trdox | cytosol | 2.5.1.47, 2.5.1.49 | pfla:Pflav_073950 or gva:HMPREF0424_0549 or gva:HMPREF0424_0640 | -
rxn31408_c: Hydrogen Sulfide Nadp Oxidoreductase | 3 H2O + NADP + H2S <=> NADPH + 5 H+ + Sulfite | cytosol | - | - | -
rxn15882_c: ATP:N-acetyl-D-glucosamine 1-phosphotransferase | ATP + N-Acetyl-beta-D-glucosamine <=> 2-acetamido-2-deoxy-1-O-phosphonato-alpha-D-glucopyranose + ADP + H+ | cytosol | 2.7.1.162 | mro:MROS_1678 | -
rxn33497_c: Fructokinase | ATP + D-Fructose <=> ADP + H+ + D-fructose-6-phosphate | cytosol | 2.7.1.1, 2.7.1.4 | gva:HMPREF0424_0462 | -
rxn32425_c: Cyanoglycoside glucohydrolase | Cyanoglycoside + H2O <=> Cyanohydrin + D-Glucose | cytosol | 3.2.1.21 | now:GBF35_11770 or noa:BKM31_32915 | -
rxn29965_c: B-Galactosidase | D-Glucose + Galactose => LACT + H2O | cytosol | 3.2.1.108, 3.2.1.23 | bbf:BBB_0459 | -
rxn32605_c: dTDPglucose 4-epimerase | dTDPglucose <=> dTDP-galactose | cytosol | 5.1.3.2 | gva:HMPREF0424_1119 | -
rxn13812_c: L-aspartate oxidase | FAD + L-Aspartate + Glycerone-phosphate => FADH2 + Quinolinate + 2 H2O + Phosphate + H+ | cytosol | - | - | -
rxn31437_c: Nicotinate Nucleotide Pyrophosphate Phosphoribosyltransferase Carboxylating | H+ + 5 PRPP + 3 Quinolinate => 6 PPi + 13 CO + 3 Nicotinate ribonucleotide | cytosol | - | - | -
rxn41610_c | Celloheptaose + Phosphate <=> Maltohexaose + Glucose-1-phosphate | cytosol | - | - | -
rxn08941_c: Maltodextrin phosphorylase (maltopentaose) | Maltopentaose + Phosphate <=> Maltotetraose + Glucose-1-phosphate | cytosol | - | - | -
rxn08942_c: Maltodextrin phosphorylase (maltohexaose) | Phosphate + Maltohexaose <=> Glucose-1-phosphate + Maltopentaose | cytosol | - | - | -
rxn08295_c: diacylglycerol kinase (n-C14:0) | 1,2-Diacyl-sn-glycerol ditetradecanoyl + ATP <=> 1,2-ditetradecanoyl-sn-glycerol 3-phosphate + ADP | cytosol | 2.7.1.107 | - | -
rxn08200_c: CDP-Diacylglycerol pyrophostatase (n-C14:0) | CDP-1,2-ditetradecanoylglycerol + H2O <=> CMP + H+ + 1,2-ditetradecanoyl-sn-glycerol 3-phosphate | cytosol | 3.6.1.26 | - | -
rxn10212_c: myristoyl-1-acylglycerol-3-phosphate O-acyltransferase | H+ + Myristoyl-CoA + 1-tetradecanoyl-sn-glycerol 3-phosphate <=> CoA + 1,2-ditetradecanoyl-sn-glycerol 3-phosphate | cytosol | 2.3.1.51 | - | -
rna_rxn: RNA transcription | 0.5 CTP + 0.5 UTP + 2 ATP + 0.5 GTP + H2O => RNA transcription + 2 ADP + 2 Phosphate + PPi | cytosol | - | - | -
dna_rxn: DNA replication | TTP + dATP + 0.5 dCTP + 0.5 dGTP + 4 ATP + H2O => DNA replication + 4 ADP + 4 Phosphate + PPi | cytosol | - | - | -
rxn10202_c: Glycerol-3-Phosphate: Acyl-Coa Acyltransferase (16:0) | H+ + Glycerol-3-phosphate + Palmitoyl-CoA <=> 1-hexadecanoyl-sn-glycerol 3-phosphate + CoA | cytosol | 2.3.1.15 | - | -
rxn10211_c: palmitoyl-1-acylglycerol-3-phosphate O-acyltransferase | Palmitoyl-CoA + 1-hexadecanoyl-sn-glycerol 3-phosphate <=> CoA + 1,2-dihexadecanoyl-sn-glycerol 3-phosphate | cytosol | 2.3.1.51 | - | -
rxn34879_c: diacylglycerol kinase (n-C16:0) | ATP + 1,2-Diacyl-sn-glycerol dihexadecanoyl <=> 1,2-dihexadecanoyl-sn-glycerol 3-phosphate + ADP | cytosol | 2.7.1.107 | - | -
rxn08202_c: CDP-Diacylglycerol pyrophostatase (n-C16:0) | CDP-1,2-dihexadecanoylglycerol + H2O <=> CMP + H+ + 1,2-dihexadecanoyl-sn-glycerol 3-phosphate | cytosol | 3.6.1.26 | - | -
rxn10280_c: palmitoyl-UDP-glucosyltransferase (monoglucosyl) | 1,2-Diacyl-sn-glycerol dihexadecanoyl + UDP-glucose <=> Monoglucosyl-1,2 dipalmitoylglycerol + UDP | cytosol | - | - | -
rxn10271_c: palmitoyl-UDP-glucosyltransferase (diglucosyl) | UDP-glucose + Monoglucosyl-1,2 dipalmitoylglycerol <=> Diglucosyl-1,2 dipalmitoylglycerol + UDP | cytosol | - | - | -
lipid_rxn: Lipid composition | 0.005 Phosphatidylglycerophosphate ditetradecanoyl + 0.005 Phosphatidylglycerophosphate dihexadecanoyl + 0.005 Phosphatidylglycerol dioctadecanoyl + 0.005 Diglucosyl-1,2 dipalmitoylglycerol + 0.005 Diglucosyl-1,2 dimyristoylglycerol + 0.005 Monoglucosyl-1,2 dipalmitoylglycerol + 0.005 Monoglucosyl-1,2 dimyristoylglycerol => Lipid | cytosol | - | - | -
rxn11987_c: Hydrogen-sulfide:ferredoxin oxidoreductase | 3 H2O + Selenide + 6 Oxidizedferredoxin <=> 7 H+ + Selenite + 6 Reducedferredoxin | cytosol | 1.8.7.1 | - | -
rxn06418_c: Hydrogen selenide:NADP+ oxidoreductase | 3 H2O + 3 NADPH + Selenide <=> 3 NADP + 10 H+ + Selenite | cytosol | 1.8.1.2 | - | -
teichoicacid_rxn: Teichoic acid biosynthesis | N-Acetyl-beta-D-mannosaminyl-1,4-N-acetyl-D- glucosaminyldiphosphoundecaprenol + CDPglycerol => Teichoic acid + CMP | cytosol | - | - | -
GmPos_cellwall: Gram positive cell wall biosynthesis | 0.05 Teichoic acid + 1.5 generic peptidoglycan (mass) => Cell Wall polymer | cytosol | - | - | -
rxn08133_c: aminopeptidase (pro-gly) | L-Prolinylglycine + H2O => Glycine + 2 H+ + L-Proline | cytosol | 3.4.11.2 | - | -
rxn13847_c: Threonine dehydrogenase | Acetyl-CoA + Glycine + H2 => CoA + L-Threonine | cytosol | - | - | -
rxn39069_c: Decaprenyl diphosphate synthase | 7 Isopentenyldiphosphate + Farnesyldiphosphate <=> (E,E,E,E,E,E,E,Z,Z) Decaprenyl diphosphate + 7 PPi + 7 H+ | cytosol | - | - | -
rxn30323_c: undecaprenyl-diphosphate synthase | (E,E,E,E,E,E,E,Z,Z) Decaprenyl diphosphate + Isopentenyldiphosphate <=> PPi + H+ + Bactoprenyl diphosphate | cytosol | - | - | -
rxn10203_c: myristoyl-glycerol-3-phosphate O-acyltransferase | Myristoyl-CoA + Glycerol-3-phosphate <=> 1-tetradecanoyl-sn-glycerol 3-phosphate + CoA | cytosol | 2.3.1.15 | - | -
rxn18910_c: Sodium Pump | H2O [extracellular] + ATP [cytosol] + 2 K+ [extracellular] + 3 Na+ [extracellular] <=> 2 K+ [cytosol] + ADP [cytosol] + Phosphate [cytosol] + H+ [cytosol] + 3 Na+ [cytosol] | several | 3.6.3.9, 7.2.2.l | - | -
rxn12854_c: 5',5'''-P-1,P-4-tetraphosphate phosphorylase | ADP + GTP + H+ <=> H2O + Phosphate + AppppA | cytosol | - | - | -
rxn09111_c: Phosphatidylglycerol synthase (n-C16:0) | Glycerol-3-phosphate + CDP-1,2-dihexadecanoylglycerol <=> Phosphatidylglycerophosphate dihexadecanoyl + CMP | cytosol | 2.7.8.5 | - | -
rxn09360_c: UDP-N-acetylmuramate:L-alanyl-gamma-D-glutamyl-meso-diaminopimelate-D-alanine ligase | L-alanine-D-glutamate-meso-2,6-diaminoheptanedioate-D-alanine + ATP + UDP-MurNAc <=> ADP + Phosphate + H+ + UDP-N-acetylmuramoyl-L-alanyl-D-gamma-glutamyl-meso-2,6-diaminopimelate-D-alanine | cytosol | - | - | -
rxn09359_c: UDP-N-acetylmuramoyl-L-alanyl-D-gamma-glutamyl-meso-2,6-diaminopimelate-D-alanine L,D-carboxypeptidase | UDP-N-acetylmuramoyl-L-alanyl-D-gamma-glutamyl-meso-2,6-diaminopimelate-D-alanine + H2O <=> D-Alanine + UDP-N-acetylmuramoyl-L-alanyl-D-gamma-glutamyl-meso-2-6-diaminopimelate | cytosol | - | - | -
rxn01347_c: UTP:Sedoheptulose 7-phosphate 1-phosphotransferase | UTP + Sedoheptulose7-phosphate <=> UDP + H+ + Sedoheptulose 1,7-bisphosphate | cytosol | 2.7.1.11 | - | -
rxn01346_c: CTP:Sedoheptulose 7-phosphate 1-phosphotransferase | CTP + Sedoheptulose7-phosphate <=> H+ + CDP + Sedoheptulose 1,7-bisphosphate | cytosol | 2.7.1.11 | - | -
rxn15721_c: R08125 | H2O + Fructoselysine 6-phosphate <=> L-Lysine + 6-O-phosphonato-alpha-D-glucopyranose | cytosol | 3.5.-.- | - | -
rxn35355_c: Glucose 6-Phosphate Dehydrogenase (G6P-A) | NADP + 6-O-phosphonato-alpha-D-glucopyranose <=> NADPH + H+ + 6-phospho-D-glucono-1-5-lactone | cytosol | 1.1.1.49 | gva:HMPREF0424_0185 | -
rxn09446_c: fatty-acid--CoA ligase (n-C24:0), peroxisomal | tetracosanoate + ATP + CoA => Lignoceroyl-CoA + PPi + AMP + H+ | cytosol | - | - | -
rxn09463_c: fatty acid oxidation (tetradecansoyl-CoA), peroxisomal | Lignoceroyl-CoA + 3 H2O + 3 NAD + 3 O2 + 3 CoA <=> strcoa + 3 NADH + 3 Acetyl-CoA + 3 H2O2 + 3 H+ | cytosol | - | - | -
rxn09471_c: Fatty acid oxidation (double bond on odd num. carbon), peroxisomal | Tetradecenoyl-CoA + 6 H2O + 6 NAD + 5 O2 + 6 CoA <=> 6 NADH + 7 Acetyl-CoA + 5 H2O2 + 7 H+ | cytosol | - | - | -
rxn10213_c: stearoyl-1-acylglycerol-3-phosphate O-acyltransferase | H+ + strcoa + 1-octadecanoyl-sn-glycerol 3-phosphate <=> 1,2-dioctadecanoyl-sn-glycerol 3-phosphate + CoA | cytosol | 2.3.1.51 | - | -
rxn08224_c: cardiolipin hydrolase (periplasm, n-C18:0) | cardiolipin tetraoctadecanoyl + H2O <=> 1,2-dioctadecanoyl-sn-glycerol 3-phosphate + Phosphatidylglycerol dioctadecanoyl | cytosol | - | - | -
rxn08231_c: cardiolipin synthase (periplasmic, n-C18:0) | 2 Phosphatidylglycerol dioctadecanoyl <=> cardiolipin tetraoctadecanoyl + Glycerol | cytosol | - | - | -
rxn28460_c: Protoporphyrinogen oxidase | 3 O2 + 6 H+ + ProtoporphyrinogenIX <=> 6 H2O + Protoporphyrin | cytosol | 1.3.3.4 | - | -
rxn13893_c: protoporphyrinogen oxidase anaerobic | ProtoporphyrinogenIX <=> 6 H+ + Protoporphyrin | cytosol | - | - | -
rxn09109_c: Phosphatidylglycerol synthase (n-C14:0) | Glycerol-3-phosphate + CDP-1,2-ditetradecanoylglycerol <=> Phosphatidylglycerophosphate ditetradecanoyl + CMP | cytosol | 2.7.8.5 | - | -
rxn10060_c: NAD kinase (dTTP) | NAD + TTP <=> NADP + H+ + dTDP | cytosol | 2.7.1.23 | - | -
peptidoglycan_rxn: Peptidoglycan synthesis | Undecaprenyl-diphospho-N-acetylmuramoyl-(N-acetylglucosamine)-L-alanyl-gamma-D-glutamyl-L-lysyl-D-alanyl-D-alanine + Undecaprenyl-diphospho-N-acetylmuramoyl--N-acetylglucosamine-L-ala-D-glu-meso-2-6-diaminopimeloyl-D-ala-D-ala + 4 ATP + H2O => generic peptidoglycan (mass) + Bactoprenyl diphosphate + 0.5 D-Alanine + 4 ADP + 4 Phosphate | cytosol | - | - | -
rxn10281_c: myristoyl-UDP-glucosyltransferase (monoglucosyl) | UDP-glucose + 1,2-Diacyl-sn-glycerol ditetradecanoyl <=> UDP + Monoglucosyl-1,2 dimyristoylglycerol | cytosol | - | - | -
rxn10272_c: myristoyl-UDP-glucosyltransferase (diglucosyl) | Monoglucosyl-1,2 dimyristoylglycerol + UDP-glucose <=> Diglucosyl-1,2 dimyristoylglycerol + UDP | cytosol | - | - | -
rxn12868_c: Biotin synthase | H2O + ATP + 2 NAD + H2S + Dethiobiotin => 2 NADH + PPi + AMP + 3 H+ + BIOT | cytosol | - | - | -
rxn41598_c | 40 H2O + 40 ATP + N2 + 12 Reduced-ferredoxins <=> 40 ADP + 40 Phosphate + 2 NH3 + 26 H+ + 3 H2 + 12 Oxidized-ferredoxins | cytosol | 1.18.6.2 | - | -
rxn09532_c: acyl carrier protein synthase, mitochondrial | H2O + CoA => Adenosine 3-5-bisphosphate + 2 H+ + Phosphopantetheine | cytosol | - | - | -
rxn32810_c: 3'(2'),5'-BISPHOSPHATE-NUCLEOTIDASE-RXN | H2O + Adenosine 3-5-bisphosphate => Phosphate + AMP | cytosol | 3.1.3.7 | kst:KSMBR1_2007 or dal:Dalk_2742 or gva:HMPREF0424_0442 | -
rxn23024_c: Pyridoxal 5'-Phosphate Synthase (Glutamine Hydrolyzing) | NH3 + ribose-5-phosphate + Glyceraldehyde3-phosphate => 4 H2O + Phosphate + Pyridoxal phosphate + H+ | cytosol | 4.3.3.6 | - | -
rxn05028_c: (E)-Octaprenyl-Diphosphate:Isopentenyl-Diphosphate Octaprenyltranstransferase | Isopentenyldiphosphate + Farnesylfarnesylgeraniol => Solanesyl diphosphate + PPi + H+ | cytosol | 2.5.1.-, 2.5.1.84, 2.5.1.85 | - | -
rxn38904_c: OPPSYN-RXN | Solanesyl diphosphate + Isopentenyldiphosphate => PPi + H+ + (2E,6E,10E,14E,18E,22E,26E,30E,34E)-3,7,11,15,19,23,27,31,35,39-decamethyltetraconta-2,6,10,14,18,22,26,30,34,38-decaen-1-yl diphosphate | cytosol | 2.5.1.- | - | -
rxn30322_c: undecaprenyl-diphosphate synthase | (2E,6E,10E,14E,18E,22E,26E,30E,34E)-3,7,11,15,19,23,27,31,35,39-decamethyltetraconta-2,6,10,14,18,22,26,30,34,38-decaen-1-yl diphosphate + Isopentenyldiphosphate => PPi + H+ + Bactoprenyl diphosphate | cytosol | - | - | -
rxn09460_c: Myristicoyl-CoA desaturase (n-C14:0CoA -> n-C14:1CoA) | NADPH + O2 + 2 H+ + Myristoyl-CoA <=> 2 H2O + NADP + Tetradecenoyl-CoA | cytosol | - | - | -